Folate biosynthesis - Bacillus thuringiensis HD-789
KEGG pathway btn00790
Organism: Bacillus thuringiensis HD-789 (Prokaryotes > Bacteria > Bacilli > Bacillus)
Derived from the reference map by orthology, which does not show that the pathway is active here.
Class: Metabolism > Metabolism of cofactors and vitamins

[Tetrahydrofolate biosynthesis, GTP => THF (module M00126, complete in this genome)]
1. GTP => Formamidopyrimidine nucleoside triphosphate. GTP + H2O <=> Formamidopyrimidine nucleoside triphosphate (R00428, EC 3.5.4.16). Catalysed by GTP cyclohydrolase IA: folE (BTF1_05260).
2. Formamidopyrimidine nucleoside triphosphate => 2,5-Diaminopyrimidine nucleoside triphosphate. Formamidopyrimidine nucleoside triphosphate + H2O <=> 2,5-Diaminopyrimidine nucleoside triphosphate + Formate (R05046, EC 3.5.4.16). Catalysed by GTP cyclohydrolase IA: folE.
3. 2,5-Diaminopyrimidine nucleoside triphosphate <=> 2,5-Diamino-6-(5'-triphosphoryl-3',4'-trihydroxy-2'-oxopentyl)-amino-4-oxopyrimidine (R05048, EC 3.5.4.16). Catalysed by GTP cyclohydrolase IA: folE.
4. 2,5-Diamino-6-(5'-triphosphoryl-3',4'-trihydroxy-2'-oxopentyl)-amino-4-oxopyrimidine => 7,8-Dihydroneopterin 3'-triphosphate. 7,8-Dihydroneopterin 3'-triphosphate + H2O <=> 2,5-Diamino-6-(5'-triphosphoryl-3',4'-trihydroxy-2'-oxopentyl)-amino-4-oxopyrimidine (R04639, EC 3.5.4.16). Catalysed by GTP cyclohydrolase IA: folE.
5. 7,8-Dihydroneopterin 3'-triphosphate => Dihydroneopterin phosphate. 7,8-Dihydroneopterin 3'-triphosphate + H2O <=> Dihydroneopterin phosphate + Diphosphate (R04638, EC 3.6.1.67). Catalysed by dihydroneopterin triphosphate diphosphatase: BTF1_11090.
6. Dihydroneopterin phosphate => 7,8-Dihydroneopterin. Reaction R04621. No gene is listed for this step.
  Alternative to steps 5-6: 7,8-Dihydroneopterin 3'-triphosphate => 7,8-Dihydroneopterin. 7,8-Dihydroneopterin 3'-triphosphate + 3 H2O <=> 7,8-Dihydroneopterin + 3 Orthophosphate (R04620, EC 3.1.3.1). Catalysed by alkaline phosphatase: BTF1_20340, BTF1_12460.
7. 7,8-Dihydroneopterin => 6-(Hydroxymethyl)-7,8-dihydropterin. 7,8-Dihydroneopterin <=> Glycolaldehyde + 6-(Hydroxymethyl)-7,8-dihydropterin (R03504, EC 4.1.2.25). Catalysed by 7,8-dihydroneopterin aldolase/epimerase/oxygenase: BTF1_26390.
8. 6-(Hydroxymethyl)-7,8-dihydropterin => 6-Hydroxymethyl-7,8-dihydropterin diphosphate. ATP + 6-(Hydroxymethyl)-7,8-dihydropterin <=> AMP + 6-Hydroxymethyl-7,8-dihydropterin diphosphate (R03503, EC 2.7.6.3). Catalysed by 2-amino-4-hydroxy-6-hydroxymethyldihydropteridine diphosphokinase: BTF1_26395.
9. From the product of step 7: 6-(Hydroxymethyl)-7,8-dihydropterin => Dihydropteroate. 6-(Hydroxymethyl)-7,8-dihydropterin + 4-Aminobenzoate <=> Dihydropteroate + H2O (R03066, EC 2.5.1.15). Catalysed by dihydropteroate synthase: BTF1_26385.
10. From the product of step 8: 6-Hydroxymethyl-7,8-dihydropterin diphosphate => Dihydropteroate. 6-Hydroxymethyl-7,8-dihydropterin diphosphate + 4-Aminobenzoate <=> Diphosphate + Dihydropteroate (R03067, EC 2.5.1.15). Catalysed by dihydropteroate synthase: BTF1_26385.
11. Dihydropteroate => Dihydrofolate. ATP + Dihydropteroate + L-Glutamate <=> ADP + Orthophosphate + Dihydrofolate (R02237, EC 6.3.2.12, 6.3.2.17). Catalysed by dihydrofolate synthase / folylpolyglutamate synthase: BTF1_20890.
12. Dihydrofolate <=> Tetrahydrofolate. Tetrahydrofolate + NAD+ <=> Dihydrofolate + NADH + H+ (R00936, EC 1.5.1.3). Catalysed by dihydrofolate reductase: BTF1_31297, BTF1_08470. Alternatively: Tetrahydrofolate + NADP+ <=> Dihydrofolate + NADPH + H+ (R00939, EC 1.5.1.3). Catalysed by dihydrofolate reductase: BTF1_31297, BTF1_08470.

[PreQ1 biosynthesis, GTP => 7-Aminomethyl-7-deazaguanine (module M00988, complete in this genome)]
1. GTP => Formamidopyrimidine nucleoside triphosphate. Reaction R00428 (folE), as in step 1 of module M00126.
2. Formamidopyrimidine nucleoside triphosphate => 2,5-Diaminopyrimidine nucleoside triphosphate. Reaction R05046 (folE), as in step 2 of module M00126.
3. 2,5-Diaminopyrimidine nucleoside triphosphate => 2,5-Diamino-6-(5'-triphosphoryl-3',4'-trihydroxy-2'-oxopentyl)-amino-4-oxopyrimidine. Reaction R05048 (folE), as in step 3 of module M00126.
4. 2,5-Diamino-6-(5'-triphosphoryl-3',4'-trihydroxy-2'-oxopentyl)-amino-4-oxopyrimidine => 7,8-Dihydroneopterin 3'-triphosphate. Reaction R04639 (folE), as in step 4 of module M00126.
5. 7,8-Dihydroneopterin 3'-triphosphate => 6-Carboxy-5,6,7,8-tetrahydropterin. 7,8-Dihydroneopterin 3'-triphosphate + H2O <=> 6-Carboxy-5,6,7,8-tetrahydropterin + Acetaldehyde + Triphosphate (R09959, EC 4.1.2.50). Catalysed by 6-pyruvoyltetrahydropterin/6-carboxytetrahydropterin synthase: BTF1_04420.
6. 6-Carboxy-5,6,7,8-tetrahydropterin => 7-Carboxy-7-carbaguanine. 6-Carboxy-5,6,7,8-tetrahydropterin <=> 7-Carboxy-7-carbaguanine + Ammonia (R10002, EC 4.3.99.3). Catalysed by 7-carboxy-7-deazaguanine synthase: BTF1_04425.
7. 7-Carboxy-7-carbaguanine => 7-Cyano-7-carbaguanine. 2 ATP + Ammonia + 7-Carboxy-7-carbaguanine <=> 2 AMP + 2 Diphosphate + 7-Cyano-7-carbaguanine (R09978, EC 6.3.4.20). Catalysed by 7-cyano-7-deazaguanine synthase: BTF1_04415.
8. 7-Cyano-7-carbaguanine => 7-Aminomethyl-7-carbaguanine. 7-Aminomethyl-7-carbaguanine + 2 NADP+ <=> 7-Cyano-7-carbaguanine + 2 NADPH + 2 H+ (R07605, EC 1.7.1.13). Catalysed by 7-cyano-7-deazaguanine reductase: BTF1_04430.

[Molybdenum cofactor biosynthesis, GTP => molybdenum cofactor (module M00880, complete in this genome)]
1. GTP => (8S)-3',8-Cyclo-7,8-dihydroguanosine 5'-triphosphate. GTP + S-Adenosyl-L-methionine + Reduced acceptor <=> (8S)-3',8-Cyclo-7,8-dihydroguanosine 5'-triphosphate + 5'-Deoxyadenosine + L-Methionine + Acceptor (R09394, EC 4.1.99.22). Catalysed by GTP 3',8-cyclase: BTF1_22185, BTF1_08110, BTF1_15600.
2. (8S)-3',8-Cyclo-7,8-dihydroguanosine 5'-triphosphate => Precursor Z. (8S)-3',8-Cyclo-7,8-dihydroguanosine 5'-triphosphate + H2O <=> Precursor Z + Diphosphate (R11372, EC 4.6.1.17). Catalysed by cyclic pyranopterin monophosphate synthase: moaC (BTF1_22175).
3. Precursor Z => Molybdopterin. Precursor Z + 2 Thiocarboxy-[sulfur-carrier protein] <=> Molybdopterin + 2 Sulfur-carrier protein (R09395, EC 2.8.1.12). Catalysed by molybdopterin synthase catalytic subunit: BTF1_22160, BTF1_08125, BTF1_15580.
4. Molybdopterin => Adenylated molybdopterin. ATP + Molybdopterin <=> Diphosphate + Adenylated molybdopterin (R09726, EC 2.7.7.75). Catalysed by molybdopterin adenylyltransferase: BTF1_22350.
5. Adenylated molybdopterin => Molybdoenzyme molybdenum cofactor. Adenylated molybdopterin + Molybdate <=> Molybdoenzyme molybdenum cofactor + AMP + H2O (R09735, EC 2.10.1.1). Catalysed by molybdopterin molybdotransferase: BTF1_22170, BTF1_08120, BTF1_15585.

[Further reactions]
  GTP => 2,5-Diamino-6-(5-phospho-D-ribosylamino)pyrimidin-4(3H)-one. GTP + 4 H2O <=> Formate + 2,5-Diamino-6-(5-phospho-D-ribosylamino)pyrimidin-4(3H)-one + 2 Orthophosphate (R00425, EC 3.5.4.25). Catalysed by 3,4-dihydroxy 2-butanone 4-phosphate synthase / GTP cyclohydrolase II: BTF1_18880.
  7,8-Dihydroneopterin 3'-triphosphate => 6-Pyruvoyltetrahydropterin. 7,8-Dihydroneopterin 3'-triphosphate <=> 6-Pyruvoyltetrahydropterin + Triphosphate (R04286, EC 4.2.3.12). Catalysed by 6-pyruvoyltetrahydropterin/6-carboxytetrahydropterin synthase: BTF1_04420.
  7,8-Dihydroneopterin => 7,8-Dihydroxanthopterin. 7,8-Dihydroneopterin + Oxygen <=> 7,8-Dihydroxanthopterin + Formate + Glycolaldehyde (R11037, EC 1.13.11.81). Catalysed by 7,8-dihydroneopterin aldolase/epimerase/oxygenase: BTF1_26390.
  7,8-Dihydroneopterin <=> 7,8-Dihydromonapterin (R11073, EC 5.1.99.8). Catalysed by 7,8-dihydroneopterin aldolase/epimerase/oxygenase: BTF1_26390.
  Dihydrofolate <=> Folate. Dihydrofolate + NAD+ <=> Folate + NADH + H+ (R02235, EC 1.5.1.3). Catalysed by dihydrofolate reductase: BTF1_31297, BTF1_08470.
  Folate => Tetrahydrofolate. Tetrahydrofolate + 2 NAD+ <=> Folate + 2 NADH + 2 H+ (R00937, EC 1.5.1.3). Catalysed by dihydrofolate reductase: BTF1_31297, BTF1_08470.
  Tetrahydrofolate <=> THF-L-glutamate. ATP + Tetrahydrofolate + L-Glutamate <=> ADP + Orthophosphate + THF-L-glutamate (R00942, EC 6.3.2.17). Catalysed by dihydrofolate synthase / folylpolyglutamate synthase: BTF1_20890.
  Folate => Tetrahydrofolate. Tetrahydrofolate + 2 NADP+ <=> Folate + 2 NADPH + 2 H+ (R00940, EC 1.5.1.3). Catalysed by dihydrofolate reductase: BTF1_31297, BTF1_08470.
  Dihydrofolate <=> Folate. Dihydrofolate + NADP+ <=> Folate + NADPH + H+ (R02236, EC 1.5.1.3). Catalysed by dihydrofolate reductase: BTF1_31297, BTF1_08470.
  Tetrahydrobiopterin => 4a-Hydroxytetrahydrobiopterin. L-Phenylalanine + Tetrahydrobiopterin + Oxygen <=> L-Tyrosine + 4a-Hydroxytetrahydrobiopterin (R07211, EC 1.14.16.1). Catalysed by phenylalanine-4-hydroxylase: BTF1_20395.
  4a-Hydroxytetrahydrobiopterin => Dihydrobiopterin. 4a-Hydroxytetrahydrobiopterin <=> Dihydrobiopterin + H2O (R04734, EC 4.2.1.96). Catalysed by 4a-hydroxytetrahydrobiopterin dehydratase: BTF1_20400.
  7,8-Dihydrobiopterin => Tetrahydrobiopterin. Tetrahydrobiopterin + NADP+ <=> 7,8-Dihydrobiopterin + NADPH + H+ (R11765, EC 1.5.1.3). Catalysed by dihydrofolate reductase: BTF1_31297, BTF1_08470.
  Molybdoenzyme molybdenum cofactor => Guanylyl molybdenum cofactor. Molybdoenzyme molybdenum cofactor + GTP <=> Guanylyl molybdenum cofactor + Diphosphate (R11581, EC 2.7.7.77). Catalysed by molybdenum cofactor guanylyltransferase: BTF1_22345.
  4-Amino-4-deoxychorismate => 4-Aminobenzoate. 4-Amino-4-deoxychorismate <=> 4-Aminobenzoate + Pyruvate (R05553, EC 4.1.3.38). Catalysed by 4-amino-4-deoxychorismate lyase: BTF1_26380.
  Chorismate => 4-Amino-4-deoxychorismate. Chorismate + 2 L-Glutamine + H2O <=> 4-Amino-4-deoxychorismate + 2 L-Glutamate + Ammonia (R12939, EC 2.6.1.123). Catalysed by 4-amino-4-deoxychorismate synthase (2-amino-4-deoxychorismate-forming) component II: BTF1_26375; 4-amino-4-deoxychorismate synthase (2-amino-4-deoxychorismate-forming) component I: BTF1_26370.
  THF-polyglutamate <=> THF-polyglutamate. ATP + THF-polyglutamate(n) + L-Glutamate <=> ADP + Orthophosphate + THF-polyglutamate(n+1) (R04241, EC 6.3.2.17). Catalysed by dihydrofolate synthase / folylpolyglutamate synthase: BTF1_20890.

[Modules complete in this genome]
  Tetrahydrofolate biosynthesis, GTP => THF (M00126)
  Molybdenum cofactor biosynthesis, GTP => molybdenum cofactor (M00880)
  PreQ1 biosynthesis, GTP => 7-Aminomethyl-7-deazaguanine (M00988)
